SRR9206290.asm1 (Gibbons-Lab/2021_microbiome_course_data): Transport, Inner Membrane (part 1 of 2)
Organism: an organism or community that the file does not name
223 reactions and 83 genes.
The model file names no subsystems; reactions are grouped by the subsystem or pathway that their identifiers have in BiGG, VMH, KEGG or MetaCyc, so a group may be only a fragment of its pathway.

1. 1,2 diacylglycerol transport via flipping (periplasm to cytoplasm, n-C12:0)
   1,2-Diacyl-sn-glycerol (didodecanoyl, n-C12:0) [periplasm] => 1,2-Diacyl-sn-glycerol (didodecanoyl, n-C12:0) [cytosol]

2. 1,2 diacylglycerol transport via flipping (periplasm to cytoplasm, n-C14:0)
   1,2-Diacyl-sn-glycerol (ditetradecanoyl, n-C14:0) [periplasm] => 1,2-Diacyl-sn-glycerol (ditetradecanoyl, n-C14:0) [cytosol]

3. 1,2 diacylglycerol transport via flipping (periplasm to cytoplasm, n-C14:1)
   1,2-Diacyl-sn-glycerol (ditetradec-7-enoyl, n-C14:1) [periplasm] => 1,2-Diacyl-sn-glycerol (ditetradec-7-enoyl, n-C14:1) [cytosol]

4. 1,2 diacylglycerol transport via flipping (periplasm to cytoplasm, n-C16:0)
   1,2-Diacyl-sn-glycerol (dihexadecanoyl, n-C16:0) [periplasm] => 1,2-Diacyl-sn-glycerol (dihexadecanoyl, n-C16:0) [cytosol]

5. 1,2 diacylglycerol transport via flipping (periplasm to cytoplasm, n-C16:1)
   1,2-Diacyl-sn-glycerol (dihexadec-9-enoyl, n-C16:1) [periplasm] => 1,2-Diacyl-sn-glycerol (dihexadec-9-enoyl, n-C16:1) [cytosol]

6. 1,2 diacylglycerol transport via flipping (periplasm to cytoplasm, n-C18:0)
   1,2-Diacyl-sn-glycerol (dioctadecanoyl, n-C18:0) [periplasm] => 1,2-Diacyl-sn-glycerol (dioctadecanoyl, n-C18:0) [cytosol]

7. 1,2 diacylglycerol transport via flipping (periplasm to cytoplasm, n-C18:1)
   1,2-Diacyl-sn-glycerol (dioctadec-11-enoyl, n-C18:1) [periplasm] => 1,2-Diacyl-sn-glycerol (dioctadec-11-enoyl, n-C18:1) [cytosol]

8. (R)-Propane-1,2-diol facilitated transport (periplasm)
   (R)-Propane-1,2-diol [periplasm] <=> (R)-Propane-1,2-diol [cytosol]
   Genes: k141_95_166

9. (S)-Propane-1,2-diol facilitated transport (periplasm)
   (S)-Propane-1,2-diol [periplasm] <=> (S)-Propane-1,2-diol [cytosol]
   Genes: k141_95_166

10. 1,4-alpha-D-glucan transport via ABC system (periplasm)
   1,4-alpha-D-glucan [periplasm] + ATP [cytosol] + H2O [cytosol] => 1,4-alpha-D-glucan [cytosol] + ADP [cytosol] + H+ [cytosol] + Phosphate [cytosol]
   Genes: k141_50_30 or k141_84_15

11. 2 5 diketo D gluconate transport via proton symport  reversible  periplasm
   2,5-diketo-D-gluconate [periplasm] + H+ [periplasm] => 2,5-diketo-D-gluconate [cytosol] + H+ [cytosol]

12. 2-Acyl-sn-glycero-3-phosphoethanolamine (n-C12:0) transporter via facilitated diffusion (periplasm)
   2-Acyl-sn-glycero-3-phosphoethanolamine (n-C12:0) [periplasm] => 2-Acyl-sn-glycero-3-phosphoethanolamine (n-C12:0) [cytosol]

13. 2-Acyl-sn-glycero-3-phosphoethanolamine (n-C14:0) transporter via facilitated diffusion (periplasm)
   2-Acyl-sn-glycero-3-phosphoethanolamine (n-C14:0) [periplasm] => 2-Acyl-sn-glycero-3-phosphoethanolamine (n-C14:0) [cytosol]

14. 2-Acyl-sn-glycero-3-phosphoethanolamine (n-C14:1) transporter via facilitated diffusion (periplasm)
   2-Acyl-sn-glycero-3-phosphoethanolamine (n-C14:1) [periplasm] => 2-Acyl-sn-glycero-3-phosphoethanolamine (n-C14:1) [cytosol]

15. 2-Acyl-sn-glycero-3-phosphoethanolamine (n-C16:0) transporter via facilitated diffusion (periplasm)
   2-Acyl-sn-glycero-3-phosphoethanolamine (n-C16:0) [periplasm] => 2-Acyl-sn-glycero-3-phosphoethanolamine (n-C16:0) [cytosol]

16. 2-Acyl-sn-glycero-3-phosphoethanolamine (n-C16:1) transporter via facilitated diffusion (periplasm)
   2-Acyl-sn-glycero-3-phosphoethanolamine (n-C16:1) [periplasm] => 2-Acyl-sn-glycero-3-phosphoethanolamine (n-C16:1) [cytosol]

17. 2-Acyl-sn-glycero-3-phosphoethanolamine (n-C18:0) transporter via facilitated diffusion (periplasm)
   2-Acyl-sn-glycero-3-phosphoethanolamine (n-C18:0) [periplasm] => 2-Acyl-sn-glycero-3-phosphoethanolamine (n-C18:0) [cytosol]

18. 2-Acyl-sn-glycero-3-phosphoethanolamine (n-C18:1) transporter via facilitated diffusion (periplasm)
   2-Acyl-sn-glycero-3-phosphoethanolamine (n-C18:1) [periplasm] => 2-Acyl-sn-glycero-3-phosphoethanolamine (n-C18:1) [cytosol]

19. 2-Acyl-sn-glycero-3-phosphoglycerol (n-C12:0) transporter via facilitated diffusion (periplasm)
   2-Acyl-sn-glycero-3-phosphoglycerol (n-C12:0) [periplasm] => 2-Acyl-sn-glycero-3-phosphoglycerol (n-C12:0) [cytosol]

20. 2-Acyl-sn-glycero-3-phosphoglycerol (n-C14:1) transporter via facilitated diffusion (periplasm)
   2-Acyl-sn-glycero-3-phosphoglycerol (n-C14:1) [periplasm] => 2-Acyl-sn-glycero-3-phosphoglycerol (n-C14:1) [cytosol]

21. 2-Acyl-sn-glycero-3-phosphoglycerol (n-C16:1) transporter via facilitated diffusion (periplasm)
   2-Acyl-sn-glycero-3-phosphoglycerol (n-C16:1) [periplasm] => 2-Acyl-sn-glycero-3-phosphoglycerol (n-C16:1) [cytosol]

22. 2-Acyl-sn-glycero-3-phosphoglycerol (n-C18:1) transporter via facilitated diffusion (periplasm)
   2-Acyl-sn-glycero-3-phosphoglycerol (n-C18:1) [periplasm] => 2-Acyl-sn-glycero-3-phosphoglycerol (n-C18:1) [cytosol]

23. 2 ketogluconate transporter
   2-Dehydro-D-gluconate [periplasm] + H+ [periplasm] => 2-Dehydro-D-gluconate [cytosol] + H+ [cytosol]

24. 4 Oxopentanoate transport via Na symport
   4 Oxopentanoate [periplasm] + Sodium [periplasm] => 4 Oxopentanoate [cytosol] + Sodium [cytosol]

25. N-Acetyl-D-glucosamine transport via PEP:Pyr PTS  (periplasm)
   N-Acetyl-D-glucosamine [periplasm] + Phosphoenolpyruvate [cytosol] => N-Acetyl-D-glucosamine 6-phosphate [cytosol] + Pyruvate [cytosol]
   Genes: k141_102_42

26. Adenine transport via proton symport (reversible) (periplasm)
   Adenine [periplasm] + H+ [periplasm] => Adenine [cytosol] + H+ [cytosol]
   Genes: k141_106_42

27. Adenosine transport in via proton symport (periplasm)
   Adenosine [periplasm] + H+ [periplasm] => Adenosine [cytosol] + H+ [cytosol]
   Genes: k141_106_196

28. D-alanyl-D-alanine (DalaDala) transport via ABC system (periplasm)
   D-Alanyl-D-alanine [periplasm] + ATP [cytosol] + H2O [cytosol] => ADP [cytosol] + D-Alanyl-D-alanine [cytosol] + H+ [cytosol] + Phosphate [cytosol]
   Genes: k141_46_138

29. L-alanine transport via ABC system (periplasm)
   L-Alanine [periplasm] + ATP [cytosol] + H2O [cytosol] => ADP [cytosol] + L-Alanine [cytosol] + H+ [cytosol] + Phosphate [cytosol]
   Genes: k141_37_298 or k141_37_6 or (k141_37_6 and k141_71_27)

30. L-alanine transport in via proton symport (periplasm)
   L-Alanine [periplasm] + H+ [periplasm] => L-Alanine [cytosol] + H+ [cytosol]
   Genes: k141_106_142

31. L-alanine transport in via sodium symport (periplasm)
   L-Alanine [periplasm] + Sodium [periplasm] => L-Alanine [cytosol] + Sodium [cytosol]
   Genes: k141_106_39

32. D-allose transport via ABC system (periplasm)
   D-Allose [periplasm] + ATP [cytosol] + H2O [cytosol] => ADP [cytosol] + D-Allose [cytosol] + H+ [cytosol] + Phosphate [cytosol]
   Genes: k141_71_27

33. Ampicilin transport  periplasm
   Ampicillin [periplasm] => Ampicillin [cytosol]

34. L-arginine transport via ABC system (periplasm), EC 3.6.3.21
   L-Arginine [periplasm] + ATP [cytosol] + H2O [cytosol] => ADP [cytosol] + L-Arginine [cytosol] + H+ [cytosol] + Phosphate [cytosol]
   Genes: k141_23_14 or k141_28_8 or k141_50_43

35. Arsenite transporter via sodium antiport (periplasm)
   Arsenite [cytosol] + Sodium [periplasm] => Arsenite [periplasm] + Sodium [cytosol]
   Genes: k141_46_426

36. L-aspartate transport via ABC system (periplasm), EC 3.6.3.21
   L-Aspartate [periplasm] + ATP [cytosol] + H2O [cytosol] => ADP [cytosol] + L-Aspartate [cytosol] + H+ [cytosol] + Phosphate [cytosol]
   Genes: k141_28_8 or k141_37_8 or k141_50_135

37. L-aspartate uptake via facillitated diffusion
   L-Aspartate [periplasm] <=> L-Aspartate [cytosol]
   Genes: k141_66_67

38. Succinate:aspartate antiporter (periplasm)
   L-Aspartate [periplasm] + Succinate [cytosol] <=> L-Aspartate [cytosol] + Succinate [periplasm]
   Genes: k141_14_7

39. Succinate transport via diffusion in (periplasm)
   Succinate [periplasm] <=> Succinate [cytosol]
   Genes: k141_66_67

40. Succinate:fumarate antiporter (periplasm)
   Fumarate [periplasm] + Succinate [cytosol] <=> Fumarate [cytosol] + Succinate [periplasm]
   Genes: k141_14_7

41. Fumarate transport via diffusion in (periplasm)
   Fumarate [periplasm] <=> Fumarate [cytosol]
   Genes: k141_66_67

42. Succintate transport via proton symport (3 H) (periplasm)
   3 H+ [periplasm] + Succinate [periplasm] => 3 H+ [cytosol] + Succinate [cytosol]
   Genes: k141_14_7

43. Succinate:malate antiporter (periplasm)
   L-Malate [periplasm] + Succinate [cytosol] <=> L-Malate [cytosol] + Succinate [periplasm]
   Genes: k141_14_7

44. Succinate:D-tartrate antiporter (periplasm)
   Succinate [cytosol] + D-tartrate [periplasm] <=> Succinate [periplasm] + D-tartrate [cytosol]
   Genes: k141_14_7

45. D Tartrate facilitated transport periplasm
   D-tartrate [periplasm] <=> D-tartrate [cytosol]
   Genes: k141_71_3

46. L-asparate transport via proton symport (3 H) (periplasm)
   L-Aspartate [periplasm] + 3 H+ [periplasm] => L-Aspartate [cytosol] + 3 H+ [cytosol]
   Genes: k141_14_7

47. L-aspartate transport in via proton symport (periplasm)
   L-Aspartate [periplasm] + H+ [periplasm] => L-Aspartate [cytosol] + H+ [cytosol]
   Genes: k141_37_281

48. Bicarbonate transport via ABC system (periplasm)
   ATP [cytosol] + H2O [cytosol] + Bicarbonate [periplasm] => ADP [cytosol] + H+ [cytosol] + Bicarbonate [cytosol] + Phosphate [cytosol]
   Genes: k141_124_32 and k141_46_138

49. Calcium transport via ABC system (periplasm), EC 3.6.3.8
   ATP [cytosol] + Calcium [periplasm] + H2O [cytosol] => ADP [cytosol] + Calcium [cytosol] + H+ [cytosol] + Phosphate [cytosol]
   Genes: k141_22_26 or k141_46_52

50. L-Cysteinylglycine (Cys-Gly) transport via ABC system (periplasm)
   ATP [cytosol] + Cys Gly [periplasm] + H2O [cytosol] => ADP [cytosol] + Cys Gly [cytosol] + H+ [cytosol] + Phosphate [cytosol]
   Genes: k141_46_138

51. Choline transport via ABC system (periplasm)
   ATP [cytosol] + Choline [periplasm] + H2O [cytosol] => ADP [cytosol] + Choline [cytosol] + H+ [cytosol] + Phosphate [cytosol]
   Genes: k141_48_5 or (k141_48_5 and k141_48_6)

52. Chloramphenicol transport via diffusion  periplasm to cytosol
   Chloramphenicol [periplasm] => Chloramphenicol [cytosol]

53. CO2 transporter via diffusion (periplasm)
   CO2 [periplasm] <=> CO2 [cytosol]
   Genes: none (spontaneous)

54. L-carnitine transport via ABC system (periplasm)
   ATP [cytosol] + L-Carnitine [periplasm] + H2O [cytosol] => ADP [cytosol] + L-Carnitine [cytosol] + H+ [cytosol] + Phosphate [cytosol]
   Genes: k141_48_5 or (k141_48_5 and k141_48_6) or (k141_48_5 and k141_48_6 and k141_48_7)

55. Crotonobetaine transport via ABC system (periplasm)
   ATP [cytosol] + Crotonobetaine [periplasm] + H2O [cytosol] => ADP [cytosol] + Crotonobetaine [cytosol] + H+ [cytosol] + Phosphate [cytosol]
   Genes: (k141_48_5 and k141_48_6) or (k141_48_5 and k141_48_6 and k141_48_7)

56. Cronobetaine outward transport (H+ antiport)
   Crotonobetaine [periplasm] + H+ [periplasm] <=> Crotonobetaine [cytosol] + H+ [cytosol]

57. Copper transport via ABC system (periplasm), EC 3.6.3.4
   ATP [cytosol] + Copper [periplasm] + H2O [cytosol] => ADP [cytosol] + Copper [cytosol] + H+ [cytosol] + Phosphate [cytosol]
   Genes: k141_37_192 or k141_43_20

58. Cytidine transport in via proton symport (periplasm)
   Cytidine [periplasm] + H+ [periplasm] => Cytidine [cytosol] + H+ [cytosol]
   Genes: k141_106_196

59. Co transport via diffusion (periplasm to cytosol)
   Carbon monoxide [periplasm] <=> Carbon monoxide [cytosol]
   Genes: none (spontaneous)

60. Deoxyadenosine transport in via proton symport (periplasm)
   Deoxyadenosine [periplasm] + H+ [periplasm] => Deoxyadenosine [cytosol] + H+ [cytosol]
   Genes: k141_106_196

61. D-alanine transport via ABC peptide transporter
   D-Alanine [periplasm] + ATP [cytosol] + H2O [cytosol] => ADP [cytosol] + D-Alanine [cytosol] + H+ [cytosol] + Phosphate [cytosol]

62. Deoxycytidine transport in via proton symport (periplasm)
   Deoxycytidine [periplasm] + H+ [periplasm] => Deoxycytidine [cytosol] + H+ [cytosol]
   Genes: k141_106_196

63. Deoxyguanosine transport in via proton symport (periplasm)
   Deoxyguanosine [periplasm] + H+ [periplasm] => Deoxyguanosine [cytosol] + H+ [cytosol]
   Genes: k141_106_196

64. Deoxyinosine transport in via proton symport (periplasm)
   Deoxyinosine [periplasm] + H+ [periplasm] => Deoxyinosine [cytosol] + H+ [cytosol]
   Genes: k141_106_196

65. Deoxy D ribose transport via proton symport periplasm
   Deoxyribose [periplasm] + H+ [periplasm] => Deoxyribose [cytosol] + H+ [cytosol]
   Genes: k141_29_10

66. Deoxyuridine transport in via proton symport (periplasm)
   Deoxyuridine [periplasm] + H+ [periplasm] => Deoxyuridine [cytosol] + H+ [cytosol]
   Genes: k141_106_196

67. 1-deoxy-d-xyluose transport
   1-deoxy-D-xylulose [periplasm] + H+ [periplasm] => 1-deoxy-D-xylulose [cytosol] + H+ [cytosol]

68. D-lactate transport via proton symport (periplasm)
   H+ [periplasm] + D-Lactate [periplasm] => H+ [cytosol] + D-Lactate [cytosol]
   Genes: k141_50_57

69. Fatty-acid--CoA ligase (pentanoate / valerate transport via vectoral Co-A coupling)
   ATP [cytosol] + CoA [cytosol] + H+ [periplasm] + Pentanoate [periplasm] => AMP [cytosol] + H+ [cytosol] + Diphosphate [cytosol] + Pentanoyl-CoA [cytosol]
   Genes: k141_111_23 or k141_131_41

70. Formaldehyde transport via diffusion (periplasm)
   Formaldehyde [periplasm] <=> Formaldehyde [cytosol]
   Genes: none (spontaneous)

71. Iron (III) transport via ABC system (GTP) (periplasm)
   Iron (Fe3+) [periplasm] + GTP [cytosol] + H2O [cytosol] => Iron (Fe3+) [cytosol] + GDP [cytosol] + H+ [cytosol] + Phosphate [cytosol]
   Genes: k141_121_130

72. Enterochelin transport2 via ABC system periplasm
   ATP [cytosol] + Enterochelin [cytosol] + H2O [cytosol] => ADP [cytosol] + Enterochelin [periplasm] + H+ [cytosol] + Phosphate [cytosol]
   Genes: k141_113_28

73. Fructose transport via PEP:Pyr PTS (f6p generating) (periplasm)
   D-Fructose [periplasm] + Phosphoenolpyruvate [cytosol] => D-Fructose 6-phosphate [cytosol] + Pyruvate [cytosol]
   Genes: k141_102_42

74. D-fructose transport via PEP:Pyr PTS (periplasm)
   D-Fructose [periplasm] + Phosphoenolpyruvate [cytosol] => D-Fructose 1-phosphate [cytosol] + Pyruvate [cytosol]
   Genes: k141_102_42

75. L-fucose transport via proton symport (periplasm)
   L-Fucose [periplasm] + H+ [periplasm] => L-Fucose [cytosol] + H+ [cytosol]
   Genes: k141_98_83

76. Fumarate transport via proton symport (3 H) (periplasm)
   Fumarate [periplasm] + 3 H+ [periplasm] => Fumarate [cytosol] + 3 H+ [cytosol]
   Genes: k141_14_7

77. Sn-glycerol-3-phosphoglycerol transport via ABC system (periplasm)
   ATP [cytosol] + Glycerophosphoglycerol [periplasm] + H2O [cytosol] => ADP [cytosol] + Glycerophosphoglycerol [cytosol] + H+ [cytosol] + Phosphate [cytosol]

78. D-galactarte transport via proton symport, reversible (periplasm)
   D-Galactarate [periplasm] + H+ [periplasm] => D-Galactarate [cytosol] + H+ [cytosol]
   Genes: k141_95_156 or k141_95_68

79. D-galactose transport via ABC system (periplasm), EC 3.6.3.17
   ATP [cytosol] + D-Galactose [periplasm] + H2O [cytosol] => ADP [cytosol] + D-Galactose [cytosol] + H+ [cytosol] + Phosphate [cytosol]
   Genes: k141_71_27

80. D-galactose transport in via proton symport (periplasm)
   D-Galactose [periplasm] + H+ [periplasm] => D-Galactose [cytosol] + H+ [cytosol]
   Genes: k141_106_132 or k141_40_38

81. D-glucuronate transport via proton symport, reversible (periplasm)
   D-Glucuronate [periplasm] + H+ [periplasm] => D-Glucuronate [cytosol] + H+ [cytosol]
   Genes: k141_133_51

82. D-glucose transport via PEP:Pyr PTS (periplasm)
   D-Glucose [periplasm] + Phosphoenolpyruvate [cytosol] => D-Glucose 6-phosphate [cytosol] + Pyruvate [cytosol]
   Genes: k141_102_42

83. D-glucose transport in via proton symport (periplasm)
   D-Glucose [periplasm] + H+ [periplasm] => D-Glucose [cytosol] + H+ [cytosol]
   Genes: k141_106_132 or k141_40_38 or k141_46_435

84. L-glutamine transport via ABC system (periplasm), EC 3.6.3.21
   ATP [cytosol] + L-Glutamine [periplasm] + H2O [cytosol] => ADP [cytosol] + L-Glutamine [cytosol] + H+ [cytosol] + Phosphate [cytosol]
   Genes: k141_98_61

85. 4-aminobutyrate/glutamate antiport (periplasm)
   4-Aminobutanoate [cytosol] + L-Glutamate [periplasm] <=> 4-Aminobutanoate [periplasm] + L-Glutamate [cytosol]
   Genes: k141_22_58

86. L-glutamate transport via ABC system (periplasm), EC 3.6.3.21
   ATP [cytosol] + L-Glutamate [periplasm] + H2O [cytosol] => ADP [cytosol] + L-Glutamate [cytosol] + H+ [cytosol] + Phosphate [cytosol]
   Genes: k141_28_8 or k141_37_8 or k141_50_135

87. L-glutamate transport via proton symport, reversible (periplasm)
   L-Glutamate [periplasm] + H+ [periplasm] => L-Glutamate [cytosol] + H+ [cytosol]
   Genes: k141_37_281

88. Glyceraldehyde facilitated diffusion (periplasm)
   D-Glyceraldehyde [periplasm] <=> D-Glyceraldehyde [cytosol]
   Genes: k141_95_166

89. Glycolate transport via proton symport, reversible (periplasm)
   Glycolate [periplasm] + H+ [periplasm] => Glycolate [cytosol] + H+ [cytosol]
   Genes: k141_50_57

90. Glycerol transport via channel (periplasm)
   Glycerol [cytosol] <=> Glycerol [periplasm]
   Genes: k141_95_166 (can also be spontaneous)

91. Guanosine transport in via proton symport (periplasm)
   Guanosine [periplasm] + H+ [periplasm] => Guanosine [cytosol] + H+ [cytosol]
   Genes: k141_106_196

92. Guanine transport in via proton symport (periplasm)
   Guanine [periplasm] + H+ [periplasm] => Guanine [cytosol] + H+ [cytosol]
   Genes: k141_106_42

93. Guanine transport via diffusion (periplasm)
   Guanine [periplasm] <=> Guanine [cytosol]
   Genes: k141_106_42

94. H2O transport via diffusion (periplasm)
   H2O [periplasm] <=> H2O [cytosol]
   Genes: k141_95_166 (can also be spontaneous)

95. Hydrogen transport diffusion (periplasm)
   Hydrogen [periplasm] <=> Hydrogen [cytosol]
   Genes: (k141_95_140 and k141_95_142) (can also be spontaneous)

96. Mercury  Hg2  transport via diffusion  periplasm to cytoplasm
   Mercury charged 2 [periplasm] => Mercury charged 2 [cytosol]

97. L-histidine transport via ABC system (periplasm), EC 3.6.3.21
   ATP [cytosol] + H2O [cytosol] + L-Histidine [periplasm] => ADP [cytosol] + H+ [cytosol] + L-Histidine [cytosol] + Phosphate [cytosol]
   Genes: k141_28_8 or k141_37_298

98. L-isoleucine transport via ABC system (periplasm)
   ATP [cytosol] + H2O [cytosol] + L-Isoleucine [periplasm] => ADP [cytosol] + H+ [cytosol] + L-Isoleucine [cytosol] + Phosphate [cytosol]
   Genes: k141_28_8 or k141_37_6 or (k141_37_298 and k141_37_6) or (k141_37_6 and k141_71_27)

99. Indole transport via proton symport, irreversible (periplasm)
   H+ [periplasm] + Indole [periplasm] => H+ [cytosol] + Indole [cytosol]
   Genes: k141_113_76 or (k141_113_76 and k141_23_23)

100. Inosine transport in via proton symport (periplasm)
   H+ [periplasm] + Inosine [periplasm] => H+ [cytosol] + Inosine [cytosol]
   Genes: k141_106_196

101. L-alanyl-D-glutamate transport in via proton symport (periplasm)
   L-alanine-D-glutamate [periplasm] + H+ [periplasm] => L-alanine-D-glutamate [cytosol] + H+ [cytosol]
   Genes: k141_106_142

102. L-alanyl-L-glutamate transport in via proton symport (periplasm)
   L-alanine-L-glutamate [periplasm] + H+ [periplasm] => L-alanine-L-glutamate [cytosol] + H+ [cytosol]
   Genes: k141_106_142

103. Lactose transport via proton aniport (periplasm)
   H+ [periplasm] + Lactose [cytosol] => H+ [cytosol] + Lactose [periplasm]
   Genes: k141_66_28

104. L-leucine transport via ABC system (periplasm)
   ATP [cytosol] + H2O [cytosol] + L-Leucine [periplasm] => ADP [cytosol] + H+ [cytosol] + L-Leucine [cytosol] + Phosphate [cytosol]
   Genes: k141_28_8 or k141_37_298 or k141_37_6 or (k141_37_298 and k141_37_6) or (k141_37_6 and k141_71_27)

105. L-Lyxose transport via proton symport (periplasm)
   H+ [periplasm] + L-Lyxose [periplasm] => H+ [cytosol] + L-Lyxose [cytosol]
   Genes: k141_131_30

106. L-lactate reversible transport via proton symport (periplasm)
   H+ [periplasm] + L-Lactate [periplasm] => H+ [cytosol] + L-Lactate [cytosol]
   Genes: k141_50_57

107. Maltohexaose transport via ABC system (periplasm)
   ATP [cytosol] + H2O [cytosol] + Maltohexaose [periplasm] => ADP [cytosol] + H+ [cytosol] + Maltohexaose [cytosol] + Phosphate [cytosol]
   Genes: k141_50_30 or k141_84_15

108. Maltose transport via ABC system (periplasm), EC 3.6.3.19
   ATP [cytosol] + H2O [cytosol] + Maltose [periplasm] => ADP [cytosol] + H+ [cytosol] + Maltose [cytosol] + Phosphate [cytosol]
   Genes: k141_50_30 or k141_84_15

109. Maltose transport via PEP:Pyr PTS (periplasm)
   Maltose [periplasm] + Phosphoenolpyruvate [cytosol] => Maltose 6'-phosphate [cytosol] + Pyruvate [cytosol]
   Genes: k141_102_42

110. Malate transport via proton symport (3 H) (periplasm)
   3 H+ [periplasm] + L-Malate [periplasm] => 3 H+ [cytosol] + L-Malate [cytosol]
   Genes: k141_14_7

111. D-mannose transport via PEP:Pyr PTS (periplasm)
   D-Mannose [periplasm] + Phosphoenolpyruvate [cytosol] => D-Mannose 6-phosphate [cytosol] + Pyruvate [cytosol]
   Genes: k141_102_42

112. Methanol reversible transport via diffusion (periplasm)
   Methanol [periplasm] <=> Methanol [cytosol]
   Genes: none (spontaneous)

113. L-methionine transport via ABC system (periplasm)
   ATP [cytosol] + H2O [cytosol] + L-Methionine [periplasm] => ADP [cytosol] + H+ [cytosol] + L-Methionine [cytosol] + Phosphate [cytosol]
   Genes: k141_116_113 or k141_28_8 or (k141_116_113 and k141_32_17) or (k141_116_113 and k141_32_18)

114. Magnesium transport in via proton symport (periplasm)
   H+ [periplasm] + Magnesium [periplasm] => H+ [cytosol] + Magnesium [cytosol]
   Genes: k141_21_19

115. Passive diffusion
   M-Xylene [periplasm] <=> M-Xylene [cytosol]

116. Nitrogen exchange, diffusion (periplasm)
   Nitrogen [periplasm] <=> Nitrogen [cytosol]

117. Ammonia transport out via proton antiport
   H+ [periplasm] + Ammonium [cytosol] => H+ [cytosol] + Ammonium [periplasm]
   Genes: k141_116_122

118. Nitrate transport via ABC system (periplasm), EC 3.6.3.26
   ATP [cytosol] + H2O [cytosol] + Nitrate [periplasm] => ADP [cytosol] + H+ [cytosol] + Nitrate [cytosol] + Phosphate [cytosol]
   Genes: k141_46_138

119. Nitrate transport in via proton symport (periplasm)
   H+ [periplasm] + Nitrate [periplasm] => H+ [cytosol] + Nitrate [cytosol]
   Genes: k141_133_51

120. Ornithine transport via ABC system (periplasm), EC 3.6.3.21
   ATP [cytosol] + H2O [cytosol] + Ornithine [periplasm] => ADP [cytosol] + H+ [cytosol] + Ornithine [cytosol] + Phosphate [cytosol]
   Genes: k141_113_7

121. Phosphatidate transport via ABC system (n-C12:0, periplasm)
   ATP [cytosol] + H2O [cytosol] + 1,2-didodecanoyl-sn-glycerol 3-phosphate [cytosol] => ADP [cytosol] + H+ [cytosol] + 1,2-didodecanoyl-sn-glycerol 3-phosphate [periplasm] + Phosphate [cytosol]
   Genes: k141_113_28

122. Phosphatidate transport via ABC system (n-C14:0, periplasm)
   ATP [cytosol] + H2O [cytosol] + 1,2-ditetradecanoyl-sn-glycerol 3-phosphate [cytosol] => ADP [cytosol] + H+ [cytosol] + 1,2-ditetradecanoyl-sn-glycerol 3-phosphate [periplasm] + Phosphate [cytosol]
   Genes: k141_113_28